Cardiolipin Biosynthesis CL(i-12:0/a-21:0/i-14:0/i-19:0)[rac] (SMP0548734)

Organism: Bos taurus
Category: Metabolite Pathway / Metabolic
Propagated by homology from SMP0369894

Description
Cardiolipin (CL) is an important component of the inner mitochondrial membrane where it constitutes about 20% of the total lipid composition. It is essential for the optimal function of numerous enzymes that are involved in mitochondrial energy metabolism (Wikipedia). Cardiolipin biosynthesis occurs mainly in the mitochondria, but there also exists an alternative synthesis route for CDP-diacylglycerol that takes place in the endoplasmic reticulum. This second route may supplement this pathway. All membrane-localized enzymes are coloured dark green in the image. First, dihydroxyacetone phosphate (or glycerone phosphate) from glycolysis is used by the cytosolic enzyme glycerol-3-phosphate dehydrogenase [NAD(+)] to synthesize sn-glycerol 3-phosphate. Second, the mitochondrial outer membrane enzyme glycerol-3-phosphate acyltransferase esterifies an acyl-group to the sn-1 position of sn-glycerol 3-phosphate to form 1-acyl-sn-glycerol 3-phosphate (lysophosphatidic acid or LPA). Third, the enzyme 1-acyl-sn-glycerol-3-phosphate acyltransferase converts LPA into phosphatidic acid (PA or 1,2-diacyl-sn-glycerol 3-phosphate) by esterifying an acyl-group to the sn-2 position of the glycerol backbone. PA is then transferred to the inner mitochondrial membrane to continue cardiolipin synthesis. Fourth, magnesium-dependent phosphatidate cytidylyltransferase catalyzes the conversion of PA into CDP-diacylglycerol. Fifth, CDP-diacylglycerol--glycerol-3-phosphate 3-phosphatidyltransferase synthesizes phosphatidylglycerophosphate (PGP). Sixth, phosphatidylglycerophosphatase and protein-tyrosine phosphatase dephosphorylates PGP to form phosphatidylglycerol (PG). Last, cardiolipin synthase catalyzes the synthesis of cardiolipin by transferring a phosphatidyl group from a second CDP-diacylglycerol to PG. It requires a divalent metal cation cofactor.

Reactions among these elements
1. Dihydroxyacetone phosphate + NADH => Glycerol 3-phosphate + NAD; enzyme: Glycerol-3-phosphate dehydrogenase [NAD(+)], cytoplasmic (GPD1)
2. Isododecanoyl-CoA + Glycerol 3-phosphate => Coenzyme A + LysoPA(i-12:0/0:0); enzyme: Glycerol-3-phosphate acyltransferase
3. LysoPA(i-12:0/0:0) + Anteisoheneicosanoyl-CoA => PA(i-12:0/a-21:0) + Coenzyme A; enzyme: 1-Acyl-sn-glycerol-3-phosphate acyltransferase epsilon
4. Cytidine triphosphate + PA(i-12:0/a-21:0) => Pyrophosphate + CDP-DG(i-12:0/a-21:0); enzyme: Phosphatidate cytidylyltransferase 2
5. CDP-DG(i-12:0/a-21:0) + Glycerol 3-phosphate => PGP(i-12:0/a-21:0) + Cytidine monophosphate; enzyme: CDP-diacylglycerol--glycerol-3-phosphate 3-phosphatidyltransferase, mitochondrial

Proteins
Glycerol-3-phosphate dehydrogenase [NAD(+)], cytoplasmic (GPD1, Q5EA88); Glycerol-3-phosphate dehydrogenase [NAD(+)], cytoplasmic (GPD1, Q2HJE6); Phosphatidate cytidylyltransferase 2 (CDS2, A0JNC1); CDP-diacylglycerol--glycerol-3-phosphate 3-phosphatidyltransferase, mitochondrial (PGS1, Q2KJ28); Glycerol-3-phosphate acyltransferase; 1-Acyl-sn-glycerol-3-phosphate acyltransferase epsilon; Phosphatidylglycerophosphatase and protein-tyrosine phosphatase 1; Cardiolipin synthase

Genes in the diagram
GPAM, AGPAT4, PTPMT1, CRLS1

Metabolites
Anteisoheneicosanoyl-CoA; CDP-DG(i-12:0/a-21:0); CDP-DG(i-14:0/i-19:0); Coenzyme A; Cytidine monophosphate; Cytidine triphosphate; Dihydroxyacetone phosphate; Glycerol 3-phosphate; Hydrogen Ion; Isododecanoyl-CoA; LysoPA(i-12:0/0:0); NAD; NADH; PA(i-12:0/a-21:0); PG(16:0/16:0); PGP(i-12:0/a-21:0); Phosphate; Pyrophosphate; Water

References
PMID 16305752, PMID 16276094, PMID 19393038